One subsystem of KBase model GCF_000158275.2, a genome-scale metabolic model of Fusobacterium animalis 7_1: 55 reactions and 41 genes.
The model file names no subsystems; reactions are grouped by the subsystem or pathway that their identifiers have in BiGG, VMH, KEGG or MetaCyc, so a group may be only a fragment of its pathway.

1. L-methionine R-oxide transport via ABC system
   H2O [cytosol] + ATP [cytosol] + L-methionine R-oxide [extracellular space] → ADP [cytosol] + Phosphate [cytosol] + H+ [cytosol] + L-methionine R-oxide [cytosol]
   Genes: FSDG_RS04320 and FSDG_RS04315

2. Lead (Pb+2) ABC transporter
   H2O [cytosol] + ATP [cytosol] + Pb [cytosol] → ADP [cytosol] + Phosphate [cytosol] + H+ [cytosol] + Pb [extracellular space]
   Genes: FSDG_RS06455 and FSDG_RS01215

3. oligopeptide-transporting ATPase, EC 3.6.3.23, 3.A.1.5.-
   H2O [cytosol] + ATP [cytosol] + L-alanylglycine [extracellular space] → ADP [cytosol] + Phosphate [cytosol] + H+ [cytosol] + L-alanylglycine [cytosol]
   Genes: FSDG_RS09980 or FSDG_RS09990 or (FSDG_RS07230 and FSDG_RS09985) or (FSDG_RS07245 and FSDG_RS07720 and FSDG_RS10165) or (FSDG_RS06210 and FSDG_RS10000)

4. Dipeptide transport via ABC system (ala-thr), EC 3.A.1.5.-
   H2O [cytosol] + ATP [cytosol] + ala-L-Thr-L [extracellular space] → ADP [cytosol] + Phosphate [cytosol] + H+ [cytosol] + ala-L-Thr-L [cytosol]
   Genes: FSDG_RS09980 or FSDG_RS09990 or (FSDG_RS07230 and FSDG_RS09985) or (FSDG_RS07245 and FSDG_RS07720 and FSDG_RS10165) or (FSDG_RS06210 and FSDG_RS10000)

5. Dipeptide transport via ABC system (ala-glu), EC 3.A.1.5.-
   H2O [cytosol] + ATP [cytosol] + ala-L-glu-L [extracellular space] → ADP [cytosol] + Phosphate [cytosol] + H+ [cytosol] + ala-L-glu-L [cytosol]
   Genes: FSDG_RS09980 or FSDG_RS09990 or (FSDG_RS07230 and FSDG_RS09985) or (FSDG_RS07245 and FSDG_RS07720 and FSDG_RS10165) or (FSDG_RS06210 and FSDG_RS10000)

6. salicin transport via PEP:Pyr PTS
   Phosphoenolpyruvate [cytosol] + Salicin [extracellular space] ⇌ Pyruvate [cytosol] + Salicin-6P [cytosol]
   Genes: FSDG_RS11395

7. Branched chain amino acid:H+ symporter (Leucine)
   H+ [extracellular space] + L-Leucine [extracellular space] ⇌ H+ [cytosol] + L-Leucine [cytosol]
   Genes: FSDG_RS00210 and FSDG_RS03305

8. chromate transport out via proton antiport, EC 2.A.51.-.-
   H+ [extracellular space] + chromate [cytosol] ⇌ H+ [cytosol] + chromate [extracellular space]
   Genes: FSDG_RS06315 and FSDG_RS06320

9. oligopeptide-transporting ATPase, EC 3.6.3.23, 3.A.1.5.-
   H2O [cytosol] + ATP [cytosol] + Cys-Gly [extracellular space] → ADP [cytosol] + Phosphate [cytosol] + H+ [cytosol] + Cys-Gly [cytosol]
   Genes: FSDG_RS09980 or FSDG_RS09990 or (FSDG_RS07230 and FSDG_RS09985) or (FSDG_RS07245 and FSDG_RS07720 and FSDG_RS10165) or (FSDG_RS06210 and FSDG_RS10000)

10. transport of (r)-3-hydroxybutanoate [extraorganism-cytosol](passive)
   (R)-3-Hydroxybutanoate [extracellular space] ⇌ (R)-3-Hydroxybutanoate [cytosol]
   Genes: FSDG_RS06255

11. oligopeptide-transporting ATPase, EC 3.6.3.23, 3.A.1.5.-
   H2O [cytosol] + ATP [cytosol] + Gly-Met [extracellular space] → ADP [cytosol] + Phosphate [cytosol] + H+ [cytosol] + Gly-Met [cytosol]
   Genes: FSDG_RS09980 or FSDG_RS09990 or (FSDG_RS07230 and FSDG_RS09985) or (FSDG_RS07245 and FSDG_RS07720 and FSDG_RS10165) or (FSDG_RS06210 and FSDG_RS10000)

12. oligopeptide-transporting ATPase, EC 3.6.3.23, 3.A.1.5.-
   H2O [cytosol] + ATP [cytosol] + ala-L-asp-L [extracellular space] → ADP [cytosol] + Phosphate [cytosol] + H+ [cytosol] + ala-L-asp-L [cytosol]
   Genes: FSDG_RS09980 or FSDG_RS09990 or (FSDG_RS07230 and FSDG_RS09985) or (FSDG_RS07245 and FSDG_RS07720 and FSDG_RS10165) or (FSDG_RS06210 and FSDG_RS10000)

13. Branched chain amino acid:H+ symporter (Isoleucine)
   H+ [extracellular space] + L-Isoleucine [extracellular space] ⇌ H+ [cytosol] + L-Isoleucine [cytosol]
   Genes: FSDG_RS00210 and FSDG_RS03305

14. Gly-Phe ABC transporters, EC 3.A.1.5.-
   H2O [cytosol] + ATP [cytosol] + Gly-Phe [extracellular space] → ADP [cytosol] + Phosphate [cytosol] + H+ [cytosol] + Gly-Phe [cytosol]
   Genes: FSDG_RS09980 or FSDG_RS09990 or (FSDG_RS07230 and FSDG_RS09985) or (FSDG_RS07245 and FSDG_RS07720 and FSDG_RS10165) or (FSDG_RS06210 and FSDG_RS10000)

15. L-alanine transport in via proton symport
   L-Alanine [extracellular space] + H+ [extracellular space] ⇌ L-Alanine [cytosol] + H+ [cytosol]
   Genes: FSDG_RS11965

16. Alanine-Sodium symporter
   L-Alanine [extracellular space] + Na+ [extracellular space] ⇌ L-Alanine [cytosol] + Na+ [cytosol]
   Genes: FSDG_RS01360

17. Gly-Cys ABC transporters, EC 3.A.1.5.-
   H2O [cytosol] + ATP [cytosol] + Gly-Cys [extracellular space] → ADP [cytosol] + Phosphate [cytosol] + H+ [cytosol] + Gly-Cys [cytosol]
   Genes: FSDG_RS09980 or FSDG_RS09990 or (FSDG_RS07230 and FSDG_RS09985) or (FSDG_RS07245 and FSDG_RS07720 and FSDG_RS10165) or (FSDG_RS06210 and FSDG_RS10000)

18. oligopeptide-transporting ATPase, EC 3.6.3.23, 3.A.1.5.-
   H2O [cytosol] + ATP [cytosol] + Gly-Gln [extracellular space] → ADP [cytosol] + Phosphate [cytosol] + H+ [cytosol] + Gly-Gln [cytosol]
   Genes: FSDG_RS09980 or FSDG_RS09990 or (FSDG_RS07230 and FSDG_RS09985) or (FSDG_RS07245 and FSDG_RS07720 and FSDG_RS10165) or (FSDG_RS06210 and FSDG_RS10000)

19. iron (III) dicitrate transport via ABC system
   H2O [cytosol] + ATP [cytosol] + 2 Citrate [extracellular space] + fe3 [extracellular space] → ADP [cytosol] + Phosphate [cytosol] + H+ [cytosol] + 2 Citrate [cytosol] + fe3 [cytosol]
   Genes: FSDG_RS02145 or (FSDG_RS07750 and FSDG_RS07745)

20. ATP phosphohydrolase (vitamin B12-importing), EC 3.6.3.33
   H2O [cytosol] + ATP [cytosol] + Vitamin B12r [extracellular space] → ADP [cytosol] + Phosphate [cytosol] + H+ [cytosol] + Vitamin B12r [cytosol]
   Genes: FSDG_RS02140

21. D-alanine transport via proton symport, EC 2.A.3.1.-
   H+ [extracellular space] + D-Alanine [extracellular space] ⇌ H+ [cytosol] + D-Alanine [cytosol]
   Genes: FSDG_RS11965

22. glycine reversible transport via sodium symport
   Glycine [extracellular space] + Na+ [extracellular space] ⇌ Glycine [cytosol] + Na+ [cytosol]
   Genes: FSDG_RS00855 and FSDG_RS07525

23. monosaccharide-transporting ATPase, EC 3.6.3.17
   H2O [cytosol] + ATP [cytosol] + Thyminose [extracellular space] → ADP [cytosol] + Phosphate [cytosol] + H+ [cytosol] + Thyminose [cytosol]
   Genes: FSDG_RS08760

24. Arsenate transporter
   Arsenate [cytosol] → Arsenate [extracellular space]
   Genes: FSDG_RS09305 and FSDG_RS09300

25. Gly-Try ABC transporters, EC 3.A.1.5.-
   H2O [cytosol] + ATP [cytosol] + Gly-Tyr [extracellular space] → ADP [cytosol] + Phosphate [cytosol] + H+ [cytosol] + Gly-Tyr [cytosol]
   Genes: FSDG_RS09980 or FSDG_RS09990 or (FSDG_RS07230 and FSDG_RS09985) or (FSDG_RS07245 and FSDG_RS07720 and FSDG_RS10165) or (FSDG_RS06210 and FSDG_RS10000)

26. Proton sodium antiport
   H+ [cytosol] + Na+ [extracellular space] ⇌ H+ [extracellular space] + Na+ [cytosol]
   Genes: FSDG_RS08555 and FSDG_RS05375 and FSDG_RS11990

27. cobalt transport in/out via permease (no H+)
   Co2+ [cytosol] ⇌ Co2+ [extracellular space]
   Genes: FSDG_RS07505

28. L-methionine S-oxide transport via ABC system
   H2O [cytosol] + ATP [cytosol] + L-Methionine S-oxide [extracellular space] → ADP [cytosol] + Phosphate [cytosol] + H+ [cytosol] + L-Methionine S-oxide [cytosol]
   Genes: FSDG_RS04320 and FSDG_RS04315

29. oligopeptide-transporting ATPase, EC 3.6.3.23, 3.A.1.5.-
   H2O [cytosol] + ATP [cytosol] + Ala-Leu [extracellular space] → ADP [cytosol] + Phosphate [cytosol] + H+ [cytosol] + Ala-Leu [cytosol]
   Genes: FSDG_RS09980 or FSDG_RS09990 or (FSDG_RS07230 and FSDG_RS09985) or (FSDG_RS07245 and FSDG_RS07720 and FSDG_RS10165) or (FSDG_RS06210 and FSDG_RS10000)

30. ethanolamine transport in/out via proton symport, EC 2.A.3.5.-
   H+ [extracellular space] + Aminoethanol [extracellular space] ⇌ H+ [cytosol] + Aminoethanol [cytosol]
   Genes: FSDG_RS00415

31. oligopeptide-transporting ATPase, EC 3.6.3.23
   H2O [cytosol] + ATP [cytosol] + gly-asp-L [extracellular space] → ADP [cytosol] + Phosphate [cytosol] + H+ [cytosol] + gly-asp-L [cytosol]
   Genes: FSDG_RS09980 or FSDG_RS09990 or (FSDG_RS07230 and FSDG_RS09985) or (FSDG_RS07245 and FSDG_RS07720 and FSDG_RS10165) or (FSDG_RS06210 and FSDG_RS10000)

32. Fe(III)dicitrate-ABC transport, EC 3.6.3.34, 7.2.2.r
   H2O [cytosol] + ATP [cytosol] + Fe(III)dicitrate [extracellular space] → ADP [cytosol] + Phosphate [cytosol] + H+ [cytosol] + Fe(III)dicitrate [cytosol]
   Genes: FSDG_RS02145

33. Hypoxanthine ion-coupled transport
   H+ [extracellular space] + HYXN [extracellular space] ⇌ H+ [cytosol] + HYXN [cytosol]
   Genes: FSDG_RS05600

34. Dipeptide transport via ABC system (gly-pro-L), EC 3.A.1.5.-
   H2O [cytosol] + ATP [cytosol] + gly-pro-L [extracellular space] → ADP [cytosol] + Phosphate [cytosol] + H+ [cytosol] + gly-pro-L [cytosol]
   Genes: FSDG_RS09980 or FSDG_RS09990 or (FSDG_RS07230 and FSDG_RS09985) or (FSDG_RS07245 and FSDG_RS07720 and FSDG_RS10165) or (FSDG_RS06210 and FSDG_RS10000)

35. D-ribose transport out via ABC system, EC 3.A.1.2.-
   H2O [cytosol] + ATP [cytosol] + D-Ribose [cytosol] → ADP [cytosol] + Phosphate [cytosol] + H+ [cytosol] + D-Ribose [extracellular space]
   Genes: FSDG_RS08760

36. Gly-Leu ABC transporters, EC 3.A.1.5.-
   H2O [cytosol] + ATP [cytosol] + Gly-Leu [extracellular space] → ADP [cytosol] + Phosphate [cytosol] + H+ [cytosol] + Gly-Leu [cytosol]
   Genes: FSDG_RS09980 or FSDG_RS09990 or (FSDG_RS07230 and FSDG_RS09985) or (FSDG_RS07245 and FSDG_RS07720 and FSDG_RS10165) or (FSDG_RS06210 and FSDG_RS10000)

37. ABC-type manganese permease complex, EC 3.6.3.35, 3.A.1.15.-, 7.2.2.c
   H2O [cytosol] + ATP [cytosol] + Mn2+ [extracellular space] → ADP [cytosol] + Phosphate [cytosol] + Mn2+ [cytosol] + H+ [cytosol]
   Genes: FSDG_RS04255 and FSDG_RS04260 and FSDG_RS04265 and FSDG_RS04270

38. O2 transport via diffusion
   O2 [extracellular space] ⇌ O2 [cytosol]

39. Vitamin ABC transport
   H2O [cytosol] + ATP [cytosol] + Vitamin B12 [extracellular space] → ADP [cytosol] + Phosphate [cytosol] + H+ [cytosol] + Vitamin B12 [cytosol]
   Genes: FSDG_RS02140

40. Dipeptide transport via ABC system (gly-glu)
   H2O [cytosol] + ATP [cytosol] + gly-glu-L [extracellular space] → ADP [cytosol] + Phosphate [cytosol] + H+ [cytosol] + gly-glu-L [cytosol]
   Genes: FSDG_RS09980 or FSDG_RS09990 or (FSDG_RS07230 and FSDG_RS09985) or (FSDG_RS07245 and FSDG_RS07720 and FSDG_RS10165) or (FSDG_RS06210 and FSDG_RS10000)

41. L-valine transport in via proton symport
   H+ [extracellular space] + L-Valine [extracellular space] ⇌ H+ [cytosol] + L-Valine [cytosol]
   Genes: FSDG_RS00210 and FSDG_RS03305

42. oligopeptide-transporting ATPase, EC 3.6.3.23, 3.A.1.5.-
   H2O [cytosol] + ATP [cytosol] + Ala-Gln [extracellular space] → ADP [cytosol] + Phosphate [cytosol] + H+ [cytosol] + Ala-Gln [cytosol]
   Genes: FSDG_RS09980 or FSDG_RS09990 or (FSDG_RS07230 and FSDG_RS09985) or (FSDG_RS07245 and FSDG_RS07720 and FSDG_RS10165) or (FSDG_RS06210 and FSDG_RS10000)

43. Uracil permease, EC 2.A.40.-.-
   H+ [extracellular space] + Uracil [extracellular space] ⇌ H+ [cytosol] + Uracil [cytosol]
   Genes: FSDG_RS04595

44. Dipeptide transport via ABC system (met-ala), EC 3.A.1.5.-
   H2O [cytosol] + ATP [cytosol] + met-L-ala-L [extracellular space] → ADP [cytosol] + Phosphate [cytosol] + H+ [cytosol] + met-L-ala-L [cytosol]
   Genes: FSDG_RS09980 or FSDG_RS09990 or (FSDG_RS07230 and FSDG_RS09985) or (FSDG_RS07245 and FSDG_RS07720 and FSDG_RS10165) or (FSDG_RS06210 and FSDG_RS10000)

45. Dipeptide transport via ABC system (gly-asn), EC 3.A.1.5.-
   H2O [cytosol] + ATP [cytosol] + gly-asn-L [extracellular space] → ADP [cytosol] + Phosphate [cytosol] + H+ [cytosol] + gly-asn-L [cytosol]
   Genes: FSDG_RS09980 or FSDG_RS09990 or (FSDG_RS07230 and FSDG_RS09985) or (FSDG_RS07245 and FSDG_RS07720 and FSDG_RS10165) or (FSDG_RS06210 and FSDG_RS10000)

46. oligopeptide-transporting ATPase, EC 3.6.3.23, 3.A.1.5.-
   H2O [cytosol] + ATP [cytosol] + Ala-His [extracellular space] → ADP [cytosol] + Phosphate [cytosol] + H+ [cytosol] + Ala-His [cytosol]
   Genes: FSDG_RS09980 or FSDG_RS09990 or (FSDG_RS07230 and FSDG_RS09985) or (FSDG_RS07245 and FSDG_RS07720 and FSDG_RS10165) or (FSDG_RS06210 and FSDG_RS10000)

47. CO2 transporter via diffusion
   CO2 [extracellular space] ⇌ CO2 [cytosol]

48. Ammonia transport via diffusion
   NH3 [extracellular space] → NH3 [cytosol]

49. chlorideion transport out via diffusion
   Cl- [extracellular space] → Cl- [cytosol]

50. sulfate transport in via proton symport, EC 2.A.53.-.-
   Sulfate [extracellular space] + H+ [extracellular space] → Sulfate [cytosol] + H+ [cytosol]

51. ZN2t4
   Zn2+ [extracellular space] + H+ [cytosol] + K+ [cytosol] → Zn2+ [cytosol] + H+ [extracellular space] + K+ [extracellular space]

52. Copper transport via ABC system
   H2O [cytosol] + ATP [cytosol] + Cu2+ [extracellular space] → ADP [cytosol] + Phosphate [cytosol] + Cu2+ [cytosol] + H+ [cytosol]
   Genes: FSDG_RS06455 and FSDG_RS01215

53. Copper-transporting ATPase, EC 3.6.3.-, 3.6.3.4, 3.A.3.-.-
   H2O [cytosol] + ATP [cytosol] + Cu2+ [cytosol] → ADP [cytosol] + Phosphate [cytosol] + Cu2+ [extracellular space] + H+ [cytosol]
   Genes: FSDG_RS06455 and FSDG_RS01215

54. Mg2+-importing ATPase, EC 3.6.3.2, 7.2.2.m
   H2O [cytosol] + ATP [cytosol] + Mg [extracellular space] → ADP [cytosol] + Phosphate [cytosol] + H+ [cytosol] + Mg [cytosol]

55. magnesium transport in/out via permease (no H+), EC 1.A.35.-.-
   Mg [cytosol] ⇌ Mg [extracellular space]
   Genes: FSDG_RS07505

Genes: FSDG_RS04320, FSDG_RS04315, FSDG_RS06455, FSDG_RS01215, FSDG_RS09980, FSDG_RS09990, FSDG_RS07230, FSDG_RS09985, FSDG_RS07245, FSDG_RS07720, FSDG_RS10165, FSDG_RS06210, FSDG_RS10000, FSDG_RS11395, FSDG_RS00210, FSDG_RS03305, FSDG_RS06315, FSDG_RS06320, FSDG_RS06255, FSDG_RS11965, FSDG_RS02145, FSDG_RS07750, FSDG_RS07745, FSDG_RS02140, FSDG_RS00855, FSDG_RS07525, FSDG_RS08760, FSDG_RS09305, FSDG_RS09300, FSDG_RS01360, FSDG_RS08555, FSDG_RS05375, FSDG_RS11990, FSDG_RS07505, FSDG_RS00415, FSDG_RS05600, FSDG_RS04255, FSDG_RS04260, FSDG_RS04265, FSDG_RS04270, FSDG_RS04595

Subsystem: Transport